Purine and Pyrimidine Biosynthesis in Escherichia coli (genome 562.33453)
Subsystem of BiGGr 562_33453, a genome-scale metabolic model of Escherichia coli (genome 562.33453). It holds 26 reactions and 21 genes.
The model file names no subsystems; reactions are grouped by the subsystem or pathway that their identifiers have in BiGG, VMH, KEGG or MetaCyc, so a group may be only a fragment of its pathway.

reaction | equation | compartment | EC | gene rule | PMID
dihydroorotase | (S)-dihydroorotate + H2O <=> N-carbamoyl-L-aspartate(2-) + hydron | cytosol | 3.5.2.3 | JLAILGFM_02838 | -
orotidine-5'-phosphate decarboxylase | hydron + orotidine 5'-phosphate(3-) => CO2 + uridine 5'-monophosphate(2-) | cytosol | 4.1.1.23 | JLAILGFM_02470 | -
GMP reductase | guanosine 5'-monophosphate(2-) + 2 hydron + NADPH(4-) => IMP(2-) + NADP(3-) + ammonium | cytosol | 1.7.1.7 | JLAILGFM_03756 | -
IMP cyclohydrolase | H2O + IMP(2-) <=> 5-formamido-1-(5-phospho-D-ribosyl)imidazole-4-carboxamide(2-) | cytosol | 2.1.2.3, 3.5.4.10 | JLAILGFM_04368 | -
phosphoribosylaminoimidazolecarboxamide formyltransferase | (6R)-10-formyltetrahydrofolate(2-) + 5-amino-1-(5-phospho-D-ribosyl)imidazole-4-carboxamide(2-) <=> 5-formamido-1-(5-phospho-D-ribosyl)imidazole-4-carboxamide(2-) + (6S)-5,6,7,8-tetrahydrofolate(2-) | cytosol | 2.1.2.3 | JLAILGFM_04368 | -
phosphoribosylglycinamide formyltransferase | (6R)-10-formyltetrahydrofolate(2-) + N(1)-(5-phospho-beta-D-ribosyl)glycinamide(1-) <=> N(2)-formyl-N(1)-(5-phospho-beta-D-ribosyl)glycinamide(2-) + hydron + (6S)-5,6,7,8-tetrahydrofolate(2-) | cytosol | 2.1.2.2 | JLAILGFM_01338 | -
phosphoribosylformylglycinamidine synthase | ATP(4-) + N(2)-formyl-N(1)-(5-phospho-beta-D-ribosyl)glycinamide(2-) + L-glutamine + H2O => ADP(3-) + 2-formamido-N(1)-(5-O-phosphonato-beta-D-ribosyl)acetamidine + L-glutamate(1-) + hydron + phosphate | cytosol | 6.3.5.3 | JLAILGFM_01230 | -
phosphoribosylglycinamide synthase | ATP(4-) + glycine + 5-phospho-beta-D-ribosylaminium(1-) <=> ADP(3-) + N(1)-(5-phospho-beta-D-ribosyl)glycinamide(1-) + hydron + phosphate | cytosol | 6.3.4.13 | JLAILGFM_04369 | -
GAR transformylase-T | ATP(4-) + formate + N(1)-(5-phospho-beta-D-ribosyl)glycinamide(1-) => ADP(3-) + N(2)-formyl-N(1)-(5-phospho-beta-D-ribosyl)glycinamide(2-) + hydron + phosphate | cytosol | 2.1.2, 2.1.2.- | JLAILGFM_02006 | -
IMP dehydrogenase | H2O + IMP(2-) + NAD(1-) => hydron + NADH(2-) + 5'-xanthylate(2-) | cytosol | 1.1.1.205 | JLAILGFM_01276 | -
GMP synthase | ATP(4-) + L-glutamine + H2O + 5'-xanthylate(2-) => adenosine 5'-monophosphate(2-) + L-glutamate(1-) + guanosine 5'-monophosphate(2-) + 2 hydron + diphosphate(3-) | cytosol | 6.3.5.2 | JLAILGFM_01277 | -
adenylsuccinate lyase | N(6)-(1,2-dicarboxylatoethyl)-AMP(4-) <=> adenosine 5'-monophosphate(2-) + fumarate(2-) | cytosol | 4.3.2.2 | JLAILGFM_02708 | -
adenylosuccinate lyase | SAICAR(4-) <=> 5-amino-1-(5-phospho-D-ribosyl)imidazole-4-carboxamide(2-) + fumarate(2-) | cytosol | 4.3.2.2 | JLAILGFM_02708 | -
Fumarate dependent DHORD | (S)-dihydroorotate + fumarate(2-) => orotate + succinate(2-) | cytosol | 1.3.98.1 | - | -
orotate phosphoribosyltransferase | orotidine 5'-phosphate(3-) + diphosphate(3-) <=> orotate + 5-O-phosphonato-alpha-D-ribofuranosyl diphosphate(5-) | cytosol | 2.4.2.10 | JLAILGFM_00065 | -
glutamine phosphoribosyldiphosphate amidotransferase | L-glutamine + H2O + 5-O-phosphonato-alpha-D-ribofuranosyl diphosphate(5-) => L-glutamate(1-) + diphosphate(3-) + 5-phospho-beta-D-ribosylaminium(1-) | cytosol | 2.4.2.14 | JLAILGFM_01489 | -
GMP synthase | ATP(4-) + ammonium + 5'-xanthylate(2-) => adenosine 5'-monophosphate(2-) + guanosine 5'-monophosphate(2-) + 2 hydron + diphosphate(3-) | cytosol | 6.3.5.2 | JLAILGFM_01277 | -
adenylosuccinate synthase | L-aspartate(1-) + GTP(4-) + IMP(2-) => N(6)-(1,2-dicarboxylatoethyl)-AMP(4-) + GDP(3-) + 2 hydron + phosphate | cytosol | 6.3.4.4 | JLAILGFM_04106 | -
dihydroorotic acid (menaquinone-8) | (S)-dihydroorotate + menaquinone-8 => menaquinol-8 + orotate | cytosol | - | JLAILGFM_02938 | -
phosphoribosylaminoimidazole carboxylase (mutase rxn) | 5-amino-1-(5-phosphonato-D-ribosyl)imidazole-4-carboxylate <=> 5-carboxylatoamino-1-(5-O-phosphonato-D-ribosyl)imidazole(3-) | cytosol | 5.4.99.18 | JLAILGFM_03312 | -
dihydoorotic acid dehydrogenase (quinone8) | (S)-dihydroorotate + ubiquinone-8 => orotate + ubiquinol-8 | cytosol | - | JLAILGFM_02938 | -
CTP synthase (glutamine) | ATP(4-) + L-glutamine + H2O + UTP(4-) => ADP(3-) + CTP(4-) + L-glutamate(1-) + 2 hydron + phosphate | cytosol | 6.3.4.2 | JLAILGFM_01022 | -
phosphoribosylaminoimidazolesuccinocarboxamide synthase | 5-amino-1-(5-phosphonato-D-ribosyl)imidazole-4-carboxylate + L-aspartate(1-) + ATP(4-) => SAICAR(4-) + ADP(3-) + hydron + phosphate | cytosol | 6.3.2.6 | JLAILGFM_01351 | -
yUMP synthetase | D-ribofuranose 5-phosphate(2-) + uracil <=> H2O + pseudouridine 5'-phosphate(2-) | cytosol | - | JLAILGFM_01637 | -
pseudouridine kinase | ATP(4-) + pseudouridine => ADP(3-) + hydron + pseudouridine 5'-phosphate(2-) | cytosol | - | JLAILGFM_01636 | -
Purine Nucleoside Phorphoramidase | N(epsilon)-(5'-guanylyl)-N(alpha)-acetyl-L-lysine methyl ester(1-) + H2O => guanosine 5'-monophosphate(2-) + N(alpha)-acetyl-L-lysine methyl ester(1+) | cytosol | - | JLAILGFM_02798 | -